AGORA2 Staphylococcus aureus subsp aureus PB32: Fructose and mannose metabolism
Organism: Staphylococcus aureus subsp aureus PB32
6 reactions and 6 genes.

reaction | equation | compartment | EC | gene rule | PMID
FBA2: D-Fructose 1-Phosphate D-Glyceraldehyde-3-Phosphate-Lyase | D-Fructose 1-phosphate <-> Dihydroxyacetone phosphate + D-Glyceraldehyde | cytosol | 4.1.2.13 | D933_RS0100630 | -
HEX4: Hexokinase (D-Mannose:ATP) | ATP + D-Mannose -> ADP + H+ + D-Mannose 6-phosphate | cytosol | 2.7.1.1, 2.7.1.7 | - | -
MAN6PI: Mannose-6-Phosphate Isomerase | D-Mannose 6-phosphate <-> D-Fructose 6-phosphate | cytosol | 5.3.1.8 | D933_RS0113760 or D933_RS0100530 | -
M1PD: mannitol-1-phosphate 5-dehydrogenase | D-Mannitol 1-phosphate + NAD+ <-> D-Fructose 6-phosphate + H+ + NADH | cytosol | 1.1.1.17 | D933_RS0100445 | -
PMANM: Phosphomannomutase | D-Mannose 1-phosphate <-> D-Mannose 6-phosphate | cytosol | 5.4.2.8 | D933_RS0114280 | -
HEX7: Hexokinase (D-Fructose:ATP) | ATP + D-Fructose -> ADP + D-Fructose 6-phosphate + H+ | cytosol | 2.7.1.1, 2.7.1.4 | D933_RS0114005 | -

Genes: D933_RS0100630, D933_RS0114005, D933_RS0100445, D933_RS0113760, D933_RS0100530, D933_RS0114280